One subsystem of filtered-Reactions.tbl (DriesClose/Validation-PaRMMoSaHN), a genome-scale metabolic model of an organism or community that the file does not name: 13 reactions and 6 genes.

- Phosphate + Adenosine <=> Adenine + Ribose 1-phosphate in the cytosol. Adenosine:phosphate alpha-D-ribosyltransferase (EC 2.4.2.1), encoded by KMAKEL_05730. KEGG R01561; MetaNetX MNXR103343.
- Phosphate + Deoxyadenosine <=> Adenine + deoxyribose-1-phosphate in the cytosol. Deoxyadenosine:orthophosphate ribosyltransferase (EC 2.4.2.1), encoded by KMAKEL_05730. KEGG R02557; MetaNetX MNXR103344.
- Phosphate + Deoxyguanosine <=> Guanine + deoxyribose-1-phosphate in the cytosol. Deoxyguanosine:orthophosphate ribosyltransferase (EC 2.4.2.1), encoded by KMAKEL_05730. KEGG R01969; MetaNetX MNXR103346.
- Phosphate + Guanosine <=> Ribose 1-phosphate + Guanine in the cytosol. guanosine:phosphate alpha-D-ribosyltransferase (EC 2.4.2.1), encoded by KMAKEL_05730. KEGG R02147; MetaNetX MNXR103345.
- Phosphate + Inosine <=> Ribose 1-phosphate + HYXN in the cytosol. inosine:phosphate alpha-D-ribosyltransferase (EC 2.4.2.1), encoded by KMAKEL_05730. KEGG R01863; MetaNetX MNXR103347.
- H2O + NAD + HYXN <=> H+ + NADH + XAN in the cytosol. hypoxanthine:NAD+ oxidoreductase (EC 1.17.1.4, 1.1.1.204), encoded by KMAKEL_06070 and (KMAKEL_18490 or KMAKEL_18905 or KMAKEL_18915) and KMAKEL_18920. KEGG R01768; MetaNetX MNXR100747.
- H2O + NAD + XAN <=> H+ + NADH + Urate in the cytosol. xanthine:NAD+ oxidoreductase (EC 1.17.1.4, 1.1.1.204), encoded by KMAKEL_06070 and (KMAKEL_18490 or KMAKEL_18905 or KMAKEL_18915) and KMAKEL_18920. KEGG R02103; MetaNetX MNXR105225.
- Phosphate + Deoxyinosine <=> HYXN + deoxyribose-1-phosphate in the cytosol. Deoxyinosine:orthophosphate ribosyltransferase (EC 2.4.2.1), encoded by KMAKEL_05730. KEGG R02748; MetaNetX MNXR103348.
- Phosphate + Deoxyuridine <=> Uracil + deoxyribose-1-phosphate in the cytosol. deoxyuridine:orthophosphate 2-deoxy-D-ribosyltransferase (EC 2.4.2.1), encoded by KMAKEL_05730. KEGG R02484; MetaNetX MNXR97818.
- Phosphate + Nebularine <=> Ribose 1-phosphate + Purine in the cytosol. purine-nucleoside:phosphate ribosyltransferase (EC 2.4.2.1), encoded by KMAKEL_05730. KEGG R08368; MetaNetX MNXR103350.
- Phosphate + N-Ribosylnicotinamide => H+ + Ribose 1-phosphate + Nicotinamide in the cytosol. N-Ribosylnicotinamide:orthophosphate ribosyltransferase (EC 2.4.2.1), encoded by KMAKEL_05730. KEGG R02294; MetaNetX MNXR103048.
- Phosphate + Nicotinate D-ribonucleoside => H+ + Ribose 1-phosphate + Niacin in the cytosol. Nicotinate D-ribonucleoside:orthophosphate ribosyltransferase (EC 2.4.2.1), encoded by KMAKEL_05730. KEGG R02295; MetaNetX MNXR102011.
- Phosphate + Xanthosine => Ribose 1-phosphate + XAN in the cytosol. Xanthosine:orthophosphate ribosyltransferase (EC 2.4.2.1), encoded by KMAKEL_05730. KEGG R02297; MetaNetX MNXR103349.

Subsystem: adenosine nucleotides degradation II